One subsystem of Gordonibacter_pamelaeae_7_10_1_bT_DSM_19378 (TobyL98/RP2_gutFBA), a genome-scale metabolic model of Gordonibacter pamelaeae: 3 reactions and 3 genes.

1. guanine phosphoribosyltransferase, EC 2.4.2.22, 2.4.2.7, 2.4.2.8
   5-Phospho-alpha-D-ribose 1-diphosphate + Guanine => Diphosphate + GMP  (cytosol)
   Genes: 657308.3.peg.1105

2. hypoxanthine phosphoribosyltransferase (Hypoxanthine), EC 2.4.2.8
   5-Phospho-alpha-D-ribose 1-diphosphate + Hypoxanthine => Diphosphate + IMP  (cytosol)
   Genes: 657308.3.peg.1105

3. uracil phosphoribosyltransferase, EC 2.4.2.9
   5-Phospho-alpha-D-ribose 1-diphosphate + uracil => Diphosphate + UMP  (cytosol)
   Genes: (657308.3.peg.2704 and 657308.3.peg.2731) or 657308.3.peg.2731

Genes: 657308.3.peg.1105, 657308.3.peg.2704, 657308.3.peg.2731

Subsystem: Nucleotide salvage pathway